# Benzoate degradation - Prosthecochloris sp. SCSIO W1101
KEGG pathway prow00362
Organism: Prosthecochloris sp. SCSIO W1101 (Prokaryotes > Bacteria > Chlorobiota > Prosthecochloris)
Projected from a reference pathway through KEGG orthologs, so not all of it need apply to this organism.
Class: Metabolism > Xenobiotics biodegradation and metabolism

Reactions:
  3-Oxoadipate => Succinyl-CoA. 3-Oxoadipate + Acetyl-CoA <=> Acetoacetate + Succinyl-CoA (R13360, EC 2.3.1.318). Catalysed by 3-oxoadipate:acetyl-CoA acetyltransferase: OO006_03090.
  Glutaconyl-1-CoA => Crotonoyl-CoA. Glutaconyl-1-CoA <=> Crotonoyl-CoA + CO2 (R03028, EC 1.3.8.6, 7.2.4.5). Catalysed by carboxybiotin decarboxylase: OO006_05515.
